Retinol metabolism in an organism or community that the file does not name
Subsystem of HepG2model_modified (SysBioChalmers/EnzymeConstrained_humanModels), a genome-scale metabolic model of an organism or community that the file does not name. It holds 54 reactions and 40 genes.

reaction | equation | compartment | EC | gene rule | PMID
NADP-Retinol Dehydrogenase | NADP+ + retinol → H+ + NADPH + retinal | endoplasmic reticulum | 1.1.1.300 | RDH11 or RDH10 or DHRS3 | -
Retinal:NAD+ Oxidoreductase | H2O + NAD+ + retinal → H+ + NADH + retinoate | endoplasmic reticulum | 1.2.1.36 | ALDH1A2 or ALDH1A1 | -
HMR_6658 | H+ + NADPH + O2 + retinoate → 18-hydroxy-all-trans-retinoate + H2O + NADP+ | endoplasmic reticulum | 1.14.14.1 | CYP2D6 or CYP3A5 or CYP19A1 or CYP1A1 or CYP3A7 or CYP2S1 or CYP4F11 or CYP4F12 | -
HMR_6674 | 13-cis-retinal + H2O + NAD+ ⇌ H+ + NADH + retinoate | endoplasmic reticulum | 1.2.1.36 | ALDH1A2 or ALDH1A1 | -
HMR_6701 | H+ + NADPH + O2 + retinoate → 4-hydroxy-all-trans-retinoate + H2O + NADP+ | endoplasmic reticulum | 1.14.-.- | CYP26A1 | -
HMR_6703 | 4-hydroxy-all-trans-retinoate + NADPH + O2 → 4-oxo-all-trans-retinoate + H+ + H2O + NADP+ | endoplasmic reticulum | 1.14.-.- | CYP26B1 | -
HMR_6649 | H+ + NADPH + O2 + retinal → 4-OH-retinal + H2O + NADP+ | endoplasmic reticulum | 1.14.14.1 | CYP1A2 | -
HMR_6650 | retinal → 9-cis-retinal | endoplasmic reticulum | - | RBP1 | -
HMR_6652 | 9-cis-retinal + H2O + NAD+ ⇌ 9-cis-retinoate + H+ + NADH | endoplasmic reticulum | 1.2.1.36 | ALDH1A2 or ALDH1A1 | -
HMR_6665 | 9-cis-retinoate + NADPH + O2 → 4-oxo-9-cis-retinoate + H+ + H2O + NADP+ | endoplasmic reticulum | 1.14.-.- | CYP26B1 | -
HMR_6669 | 4-oxo-9-cis-retinoate + UDP-glucuronate → 4-oxo-9-cis-retinoyl-beta-glucuronide + UDP | endoplasmic reticulum | 2.4.1.17 | UGT2B10 or UGT2A3 or UGT2B7 or UGT1A1 | -
HMR_6654 | 9-cis-retinal + H+ + NADPH + O2 → 4-OH-9-cis-retinal + H2O + NADP+ | endoplasmic reticulum | 1.14.14.1 | CYP1A2 | -
HMR_6656 | 4-OH-9-cis-retinal + NADPH + O2 → 4-oxo-9-cis-retinal + H+ + H2O + NADP+ | endoplasmic reticulum | 1.14.14.1 | CYP1A2 | -
Alcohol Dehydrogenase | NAD+ + retinol → H+ + NADH + retinal | endoplasmic reticulum | 1.1.1.1, 1.1.1.105 | RDH5 or ADHFE1 or ADH6 or ADH5 or ADH4 | -
HMR_6642 | H+ + NADPH + O2 + retinol → 4-hydroxyvitamin A1 + H2O + NADP+ | endoplasmic reticulum | 1.14.-.- | CYP26B1 | -
HMR_6644 | 9-cis-retinal + H+ + NADH ⇌ 9-cis-retinol + NAD+ | cytosol | 1.1.1.105 | RDH5 or DHRS4L2 | -
HMR_6653 | 9-cis-retinal + H+ + NADPH + O2 → 4-OH-9-cis-retinal + H2O + NADP+ | cytosol | 1.14.14.1 | CYP1A2 | -
HMR_6655 | 4-OH-9-cis-retinal + NADPH + O2 → 4-oxo-9-cis-retinal + H+ + H2O + NADP+ | cytosol | 1.14.14.1 | CYP1A2 | -
HMR_6659 | 9-cis-retinoate ⇌ retinoate | cytosol | - | - | -
HMR_6657 | H+ + NADPH + O2 + retinoate → 18-hydroxy-all-trans-retinoate + H2O + NADP+ | cytosol | 1.14.14.1 | CYP2D6 or CYP3A5 or CYP19A1 or CYP1A1 or CYP3A7 or CYP2S1 or CYP4F11 or CYP4F12 | -
HMR_6700 | H+ + NADPH + O2 + retinoate → 4-hydroxy-all-trans-retinoate + H2O + NADP+ | cytosol | 1.14.-.- | CYP26A1 | -
HMR_6702 | 4-hydroxy-all-trans-retinoate + NADPH + O2 → 4-oxo-all-trans-retinoate + H+ + H2O + NADP+ | cytosol | 1.14.-.- | CYP26B1 | -
HMR_8698 | H+ + NADPH + retinoate ⇌ H2O + NADP+ + retinal | cytosol | - | - | -
HMR_6646 | H2O + NAD+ + retinal → H+ + NADH + retinoate | cytosol | 1.2.1.36 | ALDH1A2 or ALDH1A1 | -
HMR_6648 | H+ + NADPH + O2 + retinal → 4-OH-retinal + H2O + NADP+ | cytosol | 1.14.14.1 | CYP1A2 | -
HMR_6651 | retinal → 11-cis-retinal | cytosol | - | RBP1 | -
HMR_6638 | 11-cis-retinal + H+ + NADH ⇌ 11-cis-retinol + NAD+ | cytosol | 1.1.1.105 | RDH5 or DHRS4L2 | -
HMR_6639 | 11-cis-retinol + PC-LD pool → 11-cis-retinyl-palmitate + 1-lysolecithin pool | cytosol | 2.3.1.135, 2.3.1.75 | DGAT2 or RBP1 or DGAT1 | -
HMR_6671 | 11-cis-retinol + palmitoyl-CoA ⇌ 11-cis-retinyl-palmitate + CoA | cytosol | 2.3.1.75, 2.3.1.76, 2.3.1.135 | DGAT2 or DGAT1 | -
HMR_8709 | 11-cis-retinal + H+ + NADPH ⇌ 11-cis-retinol + NADP+ | cytosol | 1.1.1.105 | RDH5 or DHRS4L2 | -
HMR_8711 | 11-cis-retinol ⇌ retinol | cytosol | - | - | -
HMR_6630 | NADP+ + retinol → H+ + NADPH + retinal | cytosol | 1.1.1.300 | RDH11 or RDH10 or DHRS3 | -
HMR_6690 | APE + H+ + H2O ⇌ PE-LD pool + retinal | cytosol | - | - | -
HMR_6691 | A2PE-H2 + H2O ⇌ APE + H+ + retinal | cytosol | - | - | -
HMR_6631 | NAD+ + retinol → H+ + NADH + retinal | cytosol | 1.1.1.1, 1.1.1.105 | RDH5 or ADHFE1 or ADH6 or ADH5 or ADH4 | -
HMR_6634 | NADPH + O2 + retinol → 4-oxoretinol + H+ + H2O + NADP+ | cytosol | 1.14.-.- | CYP26A1 | -
HMR_6635 | PC-LD pool + retinol → 1-lysolecithin pool + retinyl-ester | cytosol | 2.3.1.135, 2.3.1.75 | DGAT2 or RBP1 or DGAT1 | -
HMR_6636 | H2O + retinyl-ester → fatty acid-retinol pool + retinol | cytosol | 3.1.1.1, 3.1.1.3 | PNPLA4 or PNPLA3 or DAGLA or RBP4 or DAGLB or LIPC or CEL or CES3 or CES2 or PNPLA2 or CES1 | -
HMR_6641 | H+ + NADPH + O2 + retinol → 4-hydroxyvitamin A1 + H2O + NADP+ | cytosol | 1.14.-.- | CYP26B1 | -
HMR_6643 | retinol → 9-cis-retinol | cytosol | - | RBP1 | -
HMR_6645 | retinol → 13-cis-retinol | cytosol | - | RBP1 | -
HMR_8710 | 13-cis-retinal + H+ + NADH ⇌ 13-cis-retinol + NAD+ | cytosol | 1.1.1.315 | RDH5 | -
HMR_6664 | 9-cis-retinoate + NADPH + O2 → 4-oxo-9-cis-retinoate + H+ + H2O + NADP+ | cytosol | 1.14.-.- | CYP26B1 | -
HMR_6668 | 4-oxo-9-cis-retinoate + UDP-glucuronate ⇌ 4-oxo-9-cis-retinoyl-beta-glucuronide + UDP | cytosol | 2.4.1.17 | UGT2B10 or UGT2A3 or UGT2B7 or UGT1A1 | -
HMR_6675 | 13-cis-retinal + H2O + NAD+ ⇌ 13-cis-retinoate + H+ + NADH | cytosol | 1.2.1.36 | ALDH1A2 or ALDH1A1 | -
HMR_6679 | 13-cis-retinoate + UDP-glucuronate → 13-cis-retinoyl-glucuronide + UDP | cytosol | 2.4.1.17 | UGT2B10 or UGT2A3 or UGT2B7 or UGT1A1 | -
HMR_6687 | 13-cis-retinoate + H+ + NADPH + O2 → 5,8-epoxy-13-cis-retinoate + H2O + NADP+ | cytosol | 1.14.-.- | CYP26B1 | -
HMR_6676 | 13-cis-retinal + H2O + NAD+ ⇌ 13-cis-retinoate + H+ + NADH | endoplasmic reticulum | 1.2.1.36 | ALDH1A2 or ALDH1A1 | -
HMR_6680 | 13-cis-retinoate + UDP-glucuronate → 13-cis-retinoyl-beta-D-glucuronide + UDP | endoplasmic reticulum | 2.4.1.17 | UGT2B10 or UGT2A3 or UGT2B7 or UGT1A1 | -
HMR_6682 | 13-cis-retinoate + NADPH + O2 → 4-oxo-13-cis-retinoate + H+ + H2O + NADP+ | endoplasmic reticulum | 1.14.-.- | CYP26B1 | -
HMR_6677 | 13-cis-retinal + H+ + NADPH + O2 → 4-OH-13-cis-retinal + H2O + NADP+ | cytosol | 1.14.-.- | CYP26A1 | -
HMR_6678 | 13-cis-retinal + H+ + NADPH + O2 → 4-OH-13-cis-retinal + H2O + NADP+ | endoplasmic reticulum | 1.14.-.- | CYP26A1 | -
HMR_6692 | A2PE-H2 + FAD ⇌ A2PE + FADH2 | cytosol | - | - | -
HMR_6693 | A2PE + H2O ⇌ N-retinylidene-N-retinylethanolamine + phosphatidate-LD-PE pool | cytosol | - | - | -

Genes: RDH11, RDH10, DHRS3, RDH5, ADHFE1, ADH6, ADH5, ADH4, CYP26A1, DGAT2, RBP1, DGAT1, PNPLA4, PNPLA3, DAGLA, RBP4, DAGLB, LIPC, CEL, CES3, CES2, PNPLA2, CES1, DHRS4L2, CYP26B1, ALDH1A2, ALDH1A1, CYP1A2, CYP2D6, CYP3A5, CYP19A1, CYP1A1, CYP3A7, CYP2S1, CYP4F11, CYP4F12, UGT2B10, UGT2A3, UGT2B7, UGT1A1